A KEGG organism pathway
Organism: Burkholderia sp. CCGE1003 (Prokaryotes > Bacteria > Betaproteobacteria > Burkholderia)
The steps and any description are KEGG's general ones. This genome's genes are matched to them by orthology.

Reaction sequence 1 (genes listed for only part of it)
1. L-Glutamate => 4-Aminobutanoate. Reaction R00261. No gene is listed for this step.
2. 4-Aminobutanoate <=> Succinate semialdehyde. 4-Aminobutanoate + 2-Oxoglutarate <=> Succinate semialdehyde + L-Glutamate (R01648, EC 2.6.1.19). Catalysed by 4-aminobutyrate aminotransferase: BC1003_5265.
3. Succinate semialdehyde => Succinate. Succinate semialdehyde + NAD+ + H2O <=> Succinate + NADH + H+ (R00713, EC 1.2.1.16). Catalysed by succinate-semialdehyde dehydrogenase / glutarate-semialdehyde dehydrogenase: BC1003_0628, BC1003_4348, BC1003_1817, BC1003_5264, BC1003_4668. Alternatively: Succinate semialdehyde + NADP+ + H2O <=> Succinate + NADPH + H+ (R00714, EC 1.2.1.16, 1.2.1.79). Catalysed by succinate-semialdehyde dehydrogenase / glutarate-semialdehyde dehydrogenase: BC1003_0628, BC1003_4348, BC1003_1817, BC1003_5264, BC1003_4668.

Reaction sequence 2 (genes listed for only part of it)
1. Acetyl-CoA <=> Acetoacetyl-CoA. 2 Acetyl-CoA <=> CoA + Acetoacetyl-CoA (R00238, EC 2.3.1.16, 2.3.1.9). Catalysed by acetyl-CoA C-acetyltransferase: BC1003_0202, BC1003_0698, BC1003_1557, BC1003_1562, BC1003_1641, BC1003_1956, BC1003_5944.
2. Acetoacetyl-CoA + Acetyl-CoA => (S)-3-Hydroxy-3-methylglutaryl-CoA. Reaction R01978. No gene is listed for this step.
3. (S)-3-Hydroxy-3-methylglutaryl-CoA => Acetoacetate + Acetyl-CoA. (S)-3-Hydroxy-3-methylglutaryl-CoA <=> Acetyl-CoA + Acetoacetate (R01360, EC 4.1.3.4). Catalysed by hydroxymethylglutaryl-CoA lyase: BC1003_0190, BC1003_0537, BC1003_4698.
4. Acetoacetate <=> (R)-3-Hydroxybutanoate. (R)-3-Hydroxybutanoate + NAD+ <=> Acetoacetate + NADH + H+ (R01361, EC 1.1.1.30). Catalysed by 3-hydroxybutyrate dehydrogenase: BC1003_2273, BC1003_2078.
5. From the product of step 3: Acetoacetate => Acetone. Reaction R01366. No gene is listed for this step.

Further reactions
- Acetoacetate <=> Acetoacetyl-CoA. Succinyl-CoA + Acetoacetate <=> Succinate + Acetoacetyl-CoA (R00410, EC 2.8.3.5). Catalysed by 3-oxoacid CoA-transferase subunit A: BC1003_2387; 3-oxoacid CoA-transferase subunit B: BC1003_2386.
- Succinate <=> Fumarate. Quinone + Succinate <=> Hydroquinone + Fumarate (R02164, EC 1.3.5.1). Catalysed by succinate dehydrogenase flavoprotein subunit: BC1003_4497, BC1003_4604; succinate dehydrogenase iron-sulfur subunit: BC1003_4498, BC1003_4603; succinate dehydrogenase cytochrome b subunit: BC1003_4495, BC1003_4606; succinate dehydrogenase membrane anchor subunit: BC1003_4496, BC1003_4605.
- (R)-Malate <=> Pyruvate. (R)-Malate + NAD+ <=> Pyruvate + CO2 + NADH + H+ (R00215, EC 1.1.1.83). Catalysed by tartrate dehydrogenase/decarboxylase / D-malate dehydrogenase: BC1003_4342, BC1003_4166.
- Pyruvate => (S)-2-Acetolactate. (S)-2-Acetolactate + CO2 <=> 2 Pyruvate (R00226, EC 2.2.1.6). Catalysed by acetolactate synthase I/II/III large subunit: BC1003_2335, BC1003_1031, BC1003_3429, BC1003_5025; acetolactate synthase I/III small subunit: BC1003_2334.
- (R)-Acetoin <=> (R,R)-Butane-2,3-diol. (R,R)-Butane-2,3-diol + NAD+ <=> (R)-Acetoin + NADH + H+ (R02946, EC 1.1.1.4). Catalysed by (R,R)-butanediol dehydrogenase / meso-butanediol dehydrogenase / diacetyl reductase: BC1003_2096; meso-butanediol dehydrogenase / (S,S)-butanediol dehydrogenase / diacetyl reductase: BC1003_2095.
- Diacetyl => (R)-Acetoin. (R)-Acetoin + NAD+ <=> Diacetyl + NADH + H+ (R02855, EC 1.1.1.303). Catalysed by (R,R)-butanediol dehydrogenase / meso-butanediol dehydrogenase / diacetyl reductase: BC1003_2096; meso-butanediol dehydrogenase / (S,S)-butanediol dehydrogenase / diacetyl reductase: BC1003_2095.
- Diacetyl => (S)-Acetoin. Diacetyl + NADH + H+ <=> (S)-Acetoin + NAD+ (R09078, EC 1.1.1.304). Catalysed by meso-butanediol dehydrogenase / (S,S)-butanediol dehydrogenase / diacetyl reductase: BC1003_2095.
- (S)-Acetoin <=> (S,S)-Butane-2,3-diol. (S,S)-Butane-2,3-diol + NAD+ <=> (S)-Acetoin + NADH + H+ (R03707, EC 1.1.1.76). Catalysed by meso-butanediol dehydrogenase / (S,S)-butanediol dehydrogenase / diacetyl reductase: BC1003_2095.
- Butanoyl-CoA => Crotonoyl-CoA. Butanoyl-CoA + FAD <=> FADH2 + Crotonoyl-CoA (R01175, EC 1.3.8.1). Catalysed by butyryl-CoA dehydrogenase: BC1003_0200.
- Crotonoyl-CoA => Butanoyl-CoA. Butanoyl-CoA + NAD+ <=> Crotonoyl-CoA + NADH + H+ (R01171, EC 1.3.1.44). Catalysed by enoyl-[acyl-carrier protein] reductase / trans-2-enoyl-CoA reductase (NAD+): BC1003_1706.
- Crotonoyl-CoA <=> (S)-3-Hydroxybutanoyl-CoA. (S)-3-Hydroxybutanoyl-CoA <=> Crotonoyl-CoA + H2O (R03026, EC 4.2.1.17). Catalysed by enoyl-CoA hydratase: BC1003_3071.
- (S)-3-Hydroxybutanoyl-CoA <=> Acetoacetyl-CoA. (S)-3-Hydroxybutanoyl-CoA + NAD+ <=> Acetoacetyl-CoA + NADH + H+ (R01975, EC 1.1.1.35). Catalysed by 3-hydroxyacyl-CoA dehydrogenase: BC1003_0387, BC1003_1640, BC1003_1055.
- (S)-3-Hydroxybutanoyl-CoA <=> Acetoacetyl-CoA. (S)-3-Hydroxybutanoyl-CoA + NADP+ <=> Acetoacetyl-CoA + NADPH + H+ (R01976, EC 1.1.1.157). Catalysed by 3-hydroxybutyryl-CoA dehydrogenase: BC1003_2292, BC1003_4645.
- (R)-3-Hydroxybutanoyl-CoA <=> Acetoacetyl-CoA. (R)-3-Hydroxybutanoyl-CoA + NADP+ <=> Acetoacetyl-CoA + NADPH + H+ (R01977, EC 1.1.1.36). Catalysed by acetoacetyl-CoA reductase: BC1003_1558, BC1003_1736.
- (R)-3-Hydroxybutanoyl-CoA <=> Poly-beta-hydroxybutyrate. n (R)-3-Hydroxybutanoyl-CoA <=> Poly-beta-hydroxybutyrate + n CoA (R04254, EC 2.3.1.304). Catalysed by poly[(R)-3-hydroxyalkanoate] polymerase subunit PhaC: BC1003_1556, BC1003_1738.
- Poly-beta-hydroxybutyrate <=> (R)-3-((R)-3-Hydroxybutanoyloxy)butanoate. Poly-beta-hydroxybutyrate + H2O <=> Poly[(R)-3-hydroxybutanoate]x + (R)-3-((R)-3-Hydroxybutanoyloxy)butanoate (R05118, EC 3.1.1.75). Catalysed by poly(3-hydroxybutyrate) depolymerase: BC1003_1021, BC1003_1740.
- (R)-3-((R)-3-Hydroxybutanoyloxy)butanoate <=> (R)-3-Hydroxybutanoate. (R)-3-((R)-3-Hydroxybutanoyloxy)butanoate + H2O <=> 2 (R)-3-Hydroxybutanoate (R00048, EC 3.1.1.22). Catalysed by hydroxybutyrate-dimer hydrolase: BC1003_4271.
- Maleic acid <=> Fumarate (R01087, EC 5.2.1.1). Catalysed by maleate isomerase: BC1003_4456.
- Succinyl-CoA <=> Succinate. Succinyl-CoA + Acetate <=> Acetyl-CoA + Succinate (R10343, EC 2.8.3.18). Catalysed by succinyl-CoA:acetate CoA-transferase: BC1003_2060.
- meso-2,3-Butanediol <=> (S)-Acetoin. meso-2,3-Butanediol + NAD+ <=> (S)-Acetoin + NADH + H+ (R10504, EC 1.1.1.-). Catalysed by (R,R)-butanediol dehydrogenase / meso-butanediol dehydrogenase / diacetyl reductase: BC1003_2096.
- meso-2,3-Butanediol <=> (R)-Acetoin. meso-2,3-Butanediol + NAD+ <=> (R)-Acetoin + NADH + H+ (R10505, EC 1.1.1.-). Catalysed by meso-butanediol dehydrogenase / (S,S)-butanediol dehydrogenase / diacetyl reductase: BC1003_2095.

This pathway is Butanoate metabolism - Burkholderia sp. CCGE1003.
KEGG pathway bgf00650
Class: Metabolism > Carbohydrate metabolism
